BIFIDOSHUNT2 in an organism or community that the file does not name
Subsystem of MAGs_co_1366 (ParkinsonLab/ChickenGIT_modeling), a genome-scale metabolic model of an organism or community that the file does not name. It holds 32 reactions and 10 genes.

1. ATP:D-glucose 6-phosphotransferase, EC 2.7.1.1, 2.7.1.2
   D-Glucose + ATP → H+ + ADP + D-glucose-6-phosphate  (cytosol)

2. ATP:acetate phosphotransferase, EC 2.7.2.1
   ATP + Acetate ⇌ ADP + Acetylphosphate  (cytosol)
   Genes: MAGs_co_1366_fna60_4380_5552

3. 2-phospho-D-glycerate hydro-lyase (phosphoenolpyruvate-forming), EC 4.2.1.11
   2-Phospho-D-glycerate ⇌ H2O + Phosphoenolpyruvate  (cytosol)
   Genes: MAGs_co_1366_fna12_12262_10988

4. ATP:pyruvate 2-O-phosphotransferase, EC 2.7.1.40
   H+ + ADP + Phosphoenolpyruvate → ATP + Pyruvate  (cytosol)
   Genes: MAGs_co_1366_fna15_15320_16708

5. (S)-Lactate:NAD+ oxidoreductase, EC 1.1.1.27
   NAD + L-Lactate ⇌ H+ + Pyruvate + NADH  (cytosol)
   Genes: MAGs_co_1366_fna256_20_919 or MAGs_co_1366_fna34_3394_2489

6. GTP:pyruvate 2-O-phosphotransferase, EC 2.7.1.40
   H+ + Phosphoenolpyruvate + GDP → Pyruvate + GTP  (cytosol)
   Genes: MAGs_co_1366_fna15_15320_16708

7. CTP:pyruvate 2-O-phosphotransferase, EC 2.7.1.40
   H+ + Phosphoenolpyruvate + CDP → Pyruvate + CTP  (cytosol)
   Genes: MAGs_co_1366_fna15_15320_16708

8. UTP:pyruvate 2-O-phosphotransferase, EC 2.7.1.40
   H+ + UDP + Phosphoenolpyruvate → UTP + Pyruvate  (cytosol)
   Genes: MAGs_co_1366_fna15_15320_16708

9. ITP:pyruvate 2-O-phosphotransferase, EC 2.7.1.40
   H+ + Phosphoenolpyruvate + IDP → Pyruvate + ITP  (cytosol)
   Genes: MAGs_co_1366_fna15_15320_16708

10. dATP:pyruvate 2-O-phosphotransferase, EC 2.7.1.40
   H+ + Phosphoenolpyruvate + dADP → Pyruvate + dATP  (cytosol)
   Genes: MAGs_co_1366_fna15_15320_16708

11. dGTP:pyruvate 2-O-phosphotransferase, EC 2.7.1.40
   H+ + Phosphoenolpyruvate + dGDP → Pyruvate + dGTP  (cytosol)
   Genes: MAGs_co_1366_fna15_15320_16708

12. NTP:pyruvate O2-phosphotransferase, EC 2.7.1.40
   H+ + Phosphoenolpyruvate + NDP → Pyruvate + NTP  (cytosol)
   Genes: MAGs_co_1366_fna15_15320_16708

13. 2-Phospho-D-glycerate 2,3-phosphomutase, EC 5.4.2.12
   2-Phospho-D-glycerate ⇌ 3-Phosphoglycerate  (cytosol)
   Genes: MAGs_co_1366_fna37_1532_9

14. ATP:3-phospho-D-glycerate 1-phosphotransferase, EC 2.7.2.3
   ATP + 3-Phosphoglycerate ⇌ ADP + 1,3-Bisphospho-D-glycerate  (cytosol)
   Genes: MAGs_co_1366_fna146_2_1039

15. D-Glyceraldehyde-3-phosphate:NAD+ oxidoreductase(phosphorylating), EC 1.2.1.12
   Phosphate + NAD + Glyceraldehyde3-phosphate ⇌ H+ + NADH + 1,3-Bisphospho-D-glycerate  (cytosol)
   Genes: MAGs_co_1366_fna254_40_1029

16. ATP:beta-D-glucose 6-phosphotransferase, EC 2.7.1.1, 2.7.1.2
   ATP + beta-D-Glucose → H+ + ADP + beta-D-Glucose 6-phosphate  (cytosol)

17. 3-Mercaptolactate:NAD+ oxidoreductase, EC 1.1.1.27
   NAD + 3-Mercaptolactate ⇌ H+ + NADH + Mercaptopyruvate  (cytosol)
   Genes: MAGs_co_1366_fna256_20_919 or MAGs_co_1366_fna34_3394_2489

18. 3-Phospho-D-erythronate hydro-lyase, EC 4.2.1.11
   3-Phospho-D-erythronate ⇌ H2O + Phosphoenol-4-deoxy-3-tetrulosonate  (cytosol)
   Genes: MAGs_co_1366_fna12_12262_10988

19. ATP:alpha-D-glucose 6-phosphotransferase, EC 2.7.1.1, 2.7.1.2
   ATP + ALPHA-D-GLUCOSE → H+ + ADP + 6-O-phosphonato-alpha-D-glucopyranose  (cytosol)

20. Ribulose Phosphate 3 Epimerase, EC 5.1.3.1
   L-ribulose-5-phosphate ⇌ L-Xylulose 5-phosphate  (cytosol)
   Genes: MAGs_co_1366_fna70_3194_2556

21. D-ribose-5-phosphate aldose-ketose-isomerase, EC 5.3.1.6
   ribose-5-phosphate ⇌ D-Ribulose5-phosphate  (cytosol)

22. D-Ribulose-5-phosphate 3-epimerase, EC 5.1.3.1
   D-Ribulose5-phosphate ⇌ D-Xylulose5-phosphate  (cytosol)
   Genes: MAGs_co_1366_fna70_3194_2556

23. D-Fructose 6-phosphate:D-glyceraldehyde-3-phosphate glycolaldehyde transferase, EC 2.2.1.1
   D-fructose-6-phosphate + Glyceraldehyde3-phosphate ⇌ D-Xylulose5-phosphate + D-Erythrose4-phosphate  (cytosol)
   Genes: MAGs_co_1366_fna92_4174_6108

24. Sedoheptulose-7-phosphate:D-glyceraldehyde-3-phosphate glycolaldehyde transferase, EC 2.2.1.1
   Glyceraldehyde3-phosphate + Sedoheptulose7-phosphate ⇌ ribose-5-phosphate + D-Xylulose5-phosphate  (cytosol)
   Genes: MAGs_co_1366_fna92_4174_6108

25. sedoheptulose-7-phosphate:D-glyceraldehyde-3-phosphate glycolaldehydetransferase, EC 2.2.1.1
   ribose-5-phosphate + Aminofructose 6-phosphate ⇌ Sedoheptulose7-phosphate + Iminoerythrose 4-phosphate  (cytosol)
   Genes: MAGs_co_1366_fna92_4174_6108

26. D-Sedoheptulose-7-phosphate:thiamin diphosphate glycolaldehydetransferase, EC 2.2.1.1
   TPP + Sedoheptulose7-phosphate ⇌ ribose-5-phosphate + 2-(1,2-Dihydroxyethyl)-TPP  (cytosol)
   Genes: MAGs_co_1366_fna92_4174_6108

27. D-xylulose-5-phosphate:thiamin diphosphate glycolaldehydetransferase, EC 2.2.1.1
   TPP + D-Xylulose5-phosphate ⇌ Glyceraldehyde3-phosphate + 2-(1,2-Dihydroxyethyl)-TPP  (cytosol)
   Genes: MAGs_co_1366_fna92_4174_6108

28. Sedoheptulose-7-phosphate:D-glyceraldehyde-3-phosphate glycolaldehyde transferase, EC 2.2.1.1
   Glyceraldehyde3-phosphate + Sedoheptulose7-phosphate ⇌ D-Xylulose5-phosphate + alpha-D-Ribose 5-phosphate  (cytosol)
   Genes: MAGs_co_1366_fna92_4174_6108

29. beta-D-Fructose 6-phosphate:D-glyceraldehyde-3-phosphate glycolaldehyde transferase, EC 2.2.1.1
   Glyceraldehyde3-phosphate + 6-O-phosphonato-beta-D-fructofuranose ⇌ D-Xylulose5-phosphate + D-Erythrose4-phosphate  (cytosol)
   Genes: MAGs_co_1366_fna92_4174_6108

30. D-ribose-5-phosphate aldose-ketose-isomerase, EC 5.3.1.6
   alpha-D-Ribose 5-phosphate ⇌ D-Ribulose5-phosphate  (cytosol)

31. sedoheptulose-7-phosphate:D-glyceraldehyde-3-phosphate glycolaldehydetransferase, EC 2.2.1.1
   Aminofructose 6-phosphate + alpha-D-Ribose 5-phosphate ⇌ Sedoheptulose7-phosphate + Iminoerythrose 4-phosphate  (cytosol)
   Genes: MAGs_co_1366_fna92_4174_6108

32. D-Sedoheptulose-7-phosphate:thiamin diphosphate glycolaldehydetransferase, EC 2.2.1.1
   TPP + Sedoheptulose7-phosphate ⇌ 2-(1,2-Dihydroxyethyl)-TPP + alpha-D-Ribose 5-phosphate  (cytosol)
   Genes: MAGs_co_1366_fna92_4174_6108